One subsystem of E. coli iJR904 (bioasp/meneco-pp), a genome-scale metabolic model of an organism or community that the file does not name: 10 reactions.
The model file names no subsystems; reactions are grouped by the subsystem or pathway that their identifiers have in BiGG, VMH, KEGG or MetaCyc, so a group may be only a fragment of its pathway.

1. 4-(2-Aminoethyl)-1,2-benzenediol:oxygen oxidoreductase(deaminating)(flavin-containing), EC 1.4.3.21, 1.4.3.4, 1.4.9.2
   Dopamine + H2O + O2 -> Hydrogen peroxide + 3,4-Dihydroxyphenylacetaldehyde + Ammonium  (periplasm)

2. Allantoinase, EC 3.5.2.5
   Allantoin + H2O -> H+ + Allantoate  (cytosol)

3. Carbamate kinase, EC 2.7.2.2
   ATP C10H12N5O13P3 + CO2 + Ammonium <-> ADP C10H12N5O10P2 + 2 H+ + Carbamoyl phosphate  (cytosol)

4. Nitrate reductase (Ubiquinol-8)
   Ubiquinol-8 [cytosol] + Nitrate [periplasm] -> Nitrite [periplasm] + H2O [periplasm] + Ubiquinone-8 [cytosol]

5. Nitrite Reductase (Ubiquinole-8, periplasm)
   3 Ubiquinol-8 [cytosol] + 2 H+ [periplasm] + Nitrite [periplasm] -> Ammonium [periplasm] + 2 H2O [periplasm] + 3 Ubiquinone-8 [cytosol]

6. Nitrite Reductase (Menaquinole-8, periplasm)
   3 Menaquinol 8 [cytosol] + 2 H+ [periplasm] + Nitrite [periplasm] -> 3 Menaquinone 8 [cytosol] + Ammonium [periplasm] + 2 H2O [periplasm]

7. Nitrate reductase (Menaquinol-8) (periplasm), EC 1.7.99.4
   Menaquinol 8 [cytosol] + Nitrate [periplasm] -> Menaquinone 8 [cytosol] + Nitrite [periplasm] + H2O [periplasm]

8. Oxamate transcarbamoylase, EC 2.1.3.5
   Oxalureate + Phosphate -> Carbamoyl phosphate + Oxamate  (cytosol)

9. Phenethylamine oxidase, EC 1.4.3.21, 1.4.3.22, 1.4.3.4
   H2O + O2 + Phenethylamine -> Phenylacetaldehyde + Hydrogen peroxide + Ammonium  (periplasm)

10. Ureidoglycolate hydrolase, EC 3.5.1.116, 3.5.3.19
   2 H+ + H2O + (-)-Ureidoglycolate -> CO2 + 2 Ammonium + Glyoxylate  (cytosol)

Subsystem: Nitrogen metabolism